Acinetobacter (asaldivar93/cobra): Reactions with no subsystem (part 6 of 6)
Organism: an organism or community that the file does not name
1230 reactions and 2776 genes.

999. _CDPKIN_RXN_Acer
   CDP + ATP => CTP + ADP  (cytosol)
   Genes: HS04463 or HS00300 or AT4G09320 or YKL067W or EG10650 or EG10032

1000. _BM_RNA_Acer
   4.13333e-05 ATP + 6.75257e-05 UTP + 6.78765e-05 CTP + 8.75243e-05 GTP => RNA  (cytosol)

1001. _RXN_11832_Acer
   ATP + CMP <=> ADP + CDP  (cytosol)
   Genes: G-180 or HS08663 or AT5G26667 or YKL024C or EG11265

1002. _PRPPAMIDOTRANS_RXN_Acer
   5-Phospho-alpha-D-ribose 1-diphosphate + L-Glutamine + H2O => 5-Phospho-beta-D-ribosylamine + Diphosphate + L-Glutamate  (cytosol)
   Genes: YMR300C or HS05157 or EG10794

1003. _NAD_SYNTH_GLN_RXN_Acer
   ATP + Deamino-NAD+ + L-Glutamine + H2O => PROTON cy + L-Glutamate + AMP + Diphosphate + NAD+  (cytosol)
   Genes: YHR074W or HS10587 or EG10663

1004. _GLUTAMINE__TRNA_LIGASE_RXN_Acer
   TRNA(Gln) + L-Glutamine + ATP <=> L-Glutaminyl-tRNA(Gln) + Diphosphate + AMP  (cytosol)
   Genes: G-10742 or EG10390

1005. _RXN_11219_Acer
   4-Methylcatechol + O2 => 2-hydroxy-5-methyl-6-oxohexa-2,4-dienoate + PROTON cy  (cytosol)
   Genes: G-8728

1006. _RXN_20763_Acer
   2-hydroxy-5-methyl-6-oxohexa-2,4-dienoate + H2O => (2Z)-2-hydroxyhexa-2,5-dienoate + Formate + PROTON cy  (cytosol)
   Genes: G-80435

1007. _RXN_20764_Acer
   (2Z)-2-hydroxyhexa-2,5-dienoate + H2O => (4S)-4-hydroxy-2-ketohexanoate  (cytosol)

1008. _THREONINE__TRNA_LIGASE_RXN_Acer
   TRNA(Thr) + L-Threonine + ATP <=> L-Threonyl-tRNA(Thr) + Diphosphate + AMP  (cytosol)
   Genes: EG11001

1009. _RXN_19342_Acer
   cob(II)inamide + a <=> [corrinoid adenosyltranferase]-cob(II)inamide  (cytosol)
   Genes: G-10061 or G-11346

1010. _SERINE_O_ACETTRAN_RXN_Acer
   L-Serine + Acetyl-CoA <=> O-Acetyl-L-serine + CoA  (cytosol)
   Genes: AT3G13110 or AT1G55920 or AT5G56760 or G-16007 or EG10187

1011. _RXN0_5227_Acer
   CPD0-1082 + H2O <=> (2S,6R)-2-azaniumyl-6-{[(4R)-4-{[(2S)-2-azaniumylpropanoyl]amino}-4-carboxylatobutanoyl]amino}heptanedioate + D-Alanine  (cytosol)
   Genes: G-55110 or G7147 or G6621

1012. _RXN_18014_Acer
   ATP + D-Alanine + D-alanine-carrier-protein <=> D-Ala-DltC + AMP + Diphosphate  (cytosol)
   Genes: G-44720 or G-44690 or BSU38500 or G-44671 or G-63040

1013. _RXN_13252_Acer
   UDP-N-acetyl-D-glucosamine => UDP-2-acetamido-2,6-dideoxy-alpha-D-xylo-hex-4-ulose + H2O  (cytosol)
   Genes: G-15102 or G-15121 or G-17659 or G-54972

1014. _RXN_9998_Acer
   UDP-N-acetyl-D-glucosamine => UDP-2-acetamido-2,6-dideoxy-beta-L-arabino-hex-4-ulose + H2O  (cytosol)
   Genes: HP0840 or G-17655 or G-17668 or G-44216

1015. _RXN_14759_Acer
   UDP-2-acetamido-2,6-dideoxy-beta-L-arabino-hex-4-ulose <=> UDP-2-acetamido-2,6-dideoxy-beta-L-lyxo-hex-4-ulose  (cytosol)
   Genes: G-17656 or G-17663

1016. _44125_RXN_Acer
   L-Cysteate + H2O => Sulfite + Pyruvate + Ammonia + PROTON cy  (cytosol)
   Genes: G-12196 or G-12230

1017. _RXN_15555_Acer
   7,8-dihydromethanopterin + A(H2) <=> 5,6,7,8-tetrahydromethanopterin + A  (cytosol)
   Genes: G-27163

1018. _RXN1G_288_Acer
   C78-alpha-mycolate-pks13 + CPD1G-69 <=> 6-O-mycolyl-beta-D-mannopyranosyl-1-phosphoheptaprenol + PKS13  (cytosol)
   Genes: G185E-8098

1019. _RXN1G_807_Acer
   6-O-mycolyl-beta-D-mannopyranosyl-1-phosphoheptaprenol + Alpha,alpha'-Trehalose 6-phosphate <=> 6'-O-mycolyltrehalose-6'phosphate + CPD1G-69  (cytosol)
   Genes: G185E-5399

1020. _RXN1G_811_Acer
   6-O-trans-keto-mycolyl-beta-D-mannopyranosyl-1-phosphoheptaprenol + Alpha,alpha'-Trehalose 6-phosphate <=> 6-O-trans-keto-mycolyl-trehalose 6-phosphate + CPD1G-69  (cytosol)
   Genes: G185E-5399

1021. _RXN1G_810_Acer
   6-O-cis-keto-mycolyl-beta-D-mannopyranosyl-1-phosphoheptaprenol + Alpha,alpha'-Trehalose 6-phosphate <=> 6-O-cis-keto-mycolyl-trehalose 6-phosphate + CPD1G-69  (cytosol)
   Genes: G185E-5399

1022. _RXN1G_809_Acer
   6-O-trans-methoxy-mycolyl-beta-D-mannopyranosyl-1-phosphoheptaprenol + Alpha,alpha'-Trehalose 6-phosphate <=> 6-O-trans-methoxy-mycolyl-trehalose 6-phosphate + CPD1G-69  (cytosol)
   Genes: G185E-5399

1023. _RXN1G_808_Acer
   6-O-cis-methoxy-mycolyl-beta-D-mannopyranosyl-1-phosphoheptaprenol + Alpha,alpha'-Trehalose 6-phosphate <=> 6-O-cis-methoxy-mycolyl-trehalose 6-phosphate + CPD1G-69  (cytosol)
   Genes: G185E-5399

1024. _RXN1G_292_Acer
   C87-trans-keto-mycolate-pks13 + CPD1G-69 <=> 6-O-trans-keto-mycolyl-beta-D-mannopyranosyl-1-phosphoheptaprenol + PKS13  (cytosol)
   Genes: G185E-8098

1025. _RXN1G_291_Acer
   C86-cis-keto-mycolate-pks13 + CPD1G-69 <=> 6-O-cis-keto-mycolyl-beta-D-mannopyranosyl-1-phosphoheptaprenol + PKS13  (cytosol)
   Genes: G185E-8098

1026. _RXN1G_290_Acer
   C86-trans-methoxy-mycolate-pks13 + CPD1G-69 <=> 6-O-trans-methoxy-mycolyl-beta-D-mannopyranosyl-1-phosphoheptaprenol + PKS13  (cytosol)
   Genes: G185E-8098

1027. _RXN1G_289_Acer
   C85-cis-methoxy-mycolate-pks13 + CPD1G-69 <=> 6-O-cis-methoxy-mycolyl-beta-D-mannopyranosyl-1-phosphoheptaprenol + PKS13  (cytosol)
   Genes: G185E-8098

1028. _RXN1G_1436_Acer
   6-O-cis-methoxy-mycolyl-trehalose 6-phosphate + H2O => CPD1G-1345 + Phosphate  (cytosol)
   Genes: G185E-6208 or G185E-7677

1029. _RXN1G_1634_Acer
   Mycobacterial-Arabinogalactans + CPD1G-1345 <=> arabinogalactan-cis-methoxy-mycolate + (Glc)2  (cytosol)
   Genes: G185E-8100 or G185E-6081 or G185E-4246

1030. _RXN1G_1637_Acer
   Mycobacterial-Arabinogalactans + CPD1G-1354 <=> arabinogalactan-trans-keto-mycolate + (Glc)2  (cytosol)
   Genes: G185E-8100 or G185E-6081 or G185E-4246

1031. _RXN1G_1636_Acer
   Mycobacterial-Arabinogalactans + CPD1G-1353 <=> arabinogalactan-cis-keto-mycolate + (Glc)2  (cytosol)
   Genes: G185E-8100 or G185E-6081 or G185E-4246

1032. _RXN1G_1635_Acer
   Mycobacterial-Arabinogalactans + CPD1G-1346 <=> arabinogalactan-trans-methoxy-mycolate + (Glc)2  (cytosol)
   Genes: G185E-8100 or G185E-6081 or G185E-4246

1033. _RXN1G_1633_Acer
   Mycobacterial-Arabinogalactans + CPD1G-1344 <=> CPD1G-1531 + (Glc)2  (cytosol)
   Genes: G185E-8100 or G185E-6081 or G185E-4246

1034. _RXN1G_1152_Acer
   CPD1G-855 + (Glc)2 => 2 CPD1G-1354  (cytosol)
   Genes: G185E-8100 or G185E-6081 or G185E-4246

1035. _RXN1G_1437_Acer
   6-O-trans-methoxy-mycolyl-trehalose 6-phosphate + H2O => CPD1G-1346 + Phosphate  (cytosol)
   Genes: G185E-6208 or G185E-7677

1036. _RXN1G_1438_Acer
   6-O-cis-keto-mycolyl-trehalose 6-phosphate + H2O => CPD1G-1353 + Phosphate  (cytosol)
   Genes: G185E-6208 or G185E-7677

1037. _RXN1G_1439_Acer
   6-O-trans-keto-mycolyl-trehalose 6-phosphate + H2O => CPD1G-1354 + Phosphate  (cytosol)
   Genes: G185E-6208 or G185E-7677

1038. _RXN1G_1435_Acer
   6'-O-mycolyltrehalose-6'phosphate + H2O => CPD1G-1344 + Phosphate  (cytosol)
   Genes: G185E-6208 or G185E-7677

1039. _RXN1G_874_Acer
   2 CPD1G-1344 => 6-O-[(11E)-3-hydroxy-2-tetradecyloctadec-11-enoyl]-alpha-D-glucopyranosyl 6-O-[(11E)-3-hydroxy-2-tetradecyloctadec-11-enoyl]-alpha-D-glucopyranoside + (Glc)2  (cytosol)
   Genes: G185E-8100 or G185E-6081 or G185E-4246

1040. _RXN1G_3667_Acer
   a trans-delta20-39-oxo-40-methyl-C60:1-[acp] <=> a trans-keto-C61-meroacyl-[acp]  (cytosol)
   Genes: G185E-4635

1041. _RXN_10011_Acer
   CPD-10767 + H2O => CPD-10768 + Phosphate  (cytosol)

1042. _RXN_10012_Acer
   CPD-10768 + 5-Phospho-alpha-D-ribose 1-diphosphate <=> CPD-10770 + Diphosphate  (cytosol)

1043. _RXN_10013_Acer
   CPD-10770 + ATP <=> CPD-10771 + AMP  (cytosol)

1044. _RXN_10014_Acer
   CPD-10771 + (S)-2-Hydroxyglutarate <=> 7,8-dihydromethanopterin + Diphosphate  (cytosol)

1045. _BM_Peptidoglycan_Acer
   0.0001 Undecaprenyl-diphospho-N-acetylmuramoyl-L-alanyl-D-glutamyl-meso-2,6-diaminopimeloyl-D-alanyl-D-alanine [cytosol] + 7.6753e-06 CPD-17985 [periplasm] + 7.6753e-06 CPD0-2579 [periplasm] + 7.6753e-06 CPD-17986 [periplasm] + 7.6753e-06 CPD-18809 [periplasm] + 7.6753e-06 CPD-17987 [periplasm] + 7.6753e-06 CPD-17988 [periplasm] + 1.6735e-06 Gro-P-Teichoic-peptidoglycan [periplasm] => Peptidoglycan [cytosol]

1046. _GUANYL_KIN_RXN_Acer
   ATP + GMP <=> ADP + GDP  (cytosol)
   Genes: HS07104 or AT2G41880 or YDR454C or EG10965

1047. _ASPARTATEKIN_RXN_Acer
   1-deoxy-1-(N6-lysino)-D-fructose + ATP => 4-Phospho-L-aspartate + ADP  (cytosol)
   Genes: G-55014 or G-4962 or G-4961 or G-5062 or G-5061 or G-5063 or AT3G02020 or G-58240 or BSU16760 or EG10590 or EG10998 or EG10550

1048. _L_ASPARTATE_OXID_RXN_Acer
   1-deoxy-1-(N6-lysino)-D-fructose + O2 => PROTON cy + Iminoaspartate + Hydrogen peroxide  (cytosol)
   Genes: AT5G14760 or EG10631

1049. _QUINOLINATE_SYNTHA_RXN_Acer
   Dihydroxyacetone phosphate + Iminoaspartate => Phosphate + Quinolinate + 2 H2O  (cytosol)
   Genes: AT5G50210 or EG10630

1050. _ASPARTATE__TRNA_LIGASE_RXN_Acer
   TRNA(Asp) + 1-deoxy-1-(N6-lysino)-D-fructose + ATP <=> L-Aspartyl-tRNA(Asp) + Diphosphate + AMP  (cytosol)
   Genes: G-10740 or G-10741 or EG10097

1051. _ASPARTATE_RACEMASE_RXN_Acer
   1-deoxy-1-(N6-lysino)-D-fructose <=> Asp D  (cytosol)
   Genes: G-11869

1052. _PHENYLALANINE__TRNA_LIGASE_RXN_Acer
   TRNA(Phe) + L-Phenylalanine + ATP <=> L-Phenylalanyl-tRNA(Phe) + Diphosphate + AMP  (cytosol)
   Genes: EG10710 or EG10709

1053. _FCLEPIM_RXN_Acer
   GDP-4-dehydro-6-deoxy-D-mannose <=> GDP-4-dehydro-beta-L-fucose  (cytosol)
   Genes: AT1G73250 or EG11788

1054. _GLYCINE__TRNA_LIGASE_RXN_Acer
   TRNA(Gly) + Glycine + ATP <=> Glycyl-tRNA(Gly) + Diphosphate + AMP  (cytosol)
   Genes: EG10409 or EG10410

1055. _VALINE__TRNA_LIGASE_RXN_Acer
   TRNA(Val) + L-Valine + ATP <=> L-Valyl-tRNA(Val) + Diphosphate + AMP  (cytosol)
   Genes: EG11067

1056. _4_HYDROXYPHENYLPYRUVATE_DIOXYGENASE_RXN_Acer
   3-(4-Hydroxyphenyl)pyruvate + O2 => CO2 + Homogentisate  (cytosol)
   Genes: G-2326 or G-9316 or G-10608

1057. _HOMOGENTISATE_12_DIOXYGENASE_RXN_Acer
   O2 + Homogentisate => PROTON cy + 4 Maleylacetoacetate  (cytosol)
   Genes: HS03728 or G-9320 or G-9323

1058. _MALEYLACETOACETATE_ISOMERASE_RXN_Acer
   4 Maleylacetoacetate <=> 4 Fumarylacetoacetate  (cytosol)
   Genes: HS02114 or G-9327

1059. _FUMARYLACETOACETASE_RXN_Acer
   H2O + 4 Fumarylacetoacetate => PROTON cy + Fumarate + Acetoacetate  (cytosol)
   Genes: G-9329 or HS02536

1060. _HISTIDINE__TRNA_LIGASE_RXN_Acer
   TRNA(His) + L-Histidine + ATP <=> L-Histidyl-tRNA(His) + Diphosphate + AMP  (cytosol)
   Genes: EG10453

1061. _RXN_15004_Acer
   LysW-L-ornithine + H2O => Ornithine + LysW-C-Terminal-L-Glutamate  (cytosol)
   Genes: G-17816

1062. _ORNITHINE_CYCLODEAMINASE_RXN_Acer
   Ornithine => L-Proline + Ammonia  (cytosol)
   Genes: G-44138 or G-9007

1063. _ORNITHINE_RACEMASE_RXN_Acer
   Ornithine <=> Orn D  (cytosol)
   Genes: G-11574 or G-58279

1064. _ORNMUTST_RXN_Acer
   Orn D <=> (2R,4S)-2,4-diaminopentanoate  (cytosol)
   Genes: G-9592 or G-9593

1065. _DIAMINOPIMEPIM_RXN_Acer
   LL-2,6-Diaminoheptanedioate => Meso-2,6-Diaminoheptanedioate  (cytosol)
   Genes: G-4881 or G-5086 or EG10209

1066. _2_METHYLCITRATE_DEHYDRATASE_RXN_Acer
   (2S,3S)-2-hydroxybutane-1,2,3-tricarboxylic acid => Cis-2-Methylaconitate + H2O  (cytosol)
   Genes: G-10383 or G6199

1067. _METHANOL_DEHYDROGENASE_RXN_Acer
   Methanol + NAD+ => PROTON cy + Formaldehyde + NADH  (cytosol)
   Genes: G-12006 or G18NG-12424 or G3O-32155

1068. _XANTHOSINEPHOSPHORY_RXN_Acer
   Xanthosine + Phosphate <=> Xanthine + Alpha-D-Ribose 1-phosphate  (cytosol)
   Genes: HS02151 or G85 or EG12159

1069. _RXN0_1402_Acer
   Alpha-D-Ribose 1-phosphate + ATP => ADP + 1,5-di-O-phosphonato-alpha-D-ribofuranose + PROTON cy  (cytosol)

1070. _NICOTINATEPRIBOSYLTRANS_RXN_Acer
   Nicotinate + 5-Phospho-alpha-D-ribose 1-diphosphate + ATP + H2O => Nicotinate D-ribonucleotide + Diphosphate + ADP + Phosphate  (cytosol)
   Genes: YOR209C or EG10742

1071. _RXN0_5183_Acer
   Amylotriose + H2O => Maltose + D-Glucose  (cytosol)
   Genes: EG10565

1072. _AMYLOMALT_RXN_Acer
   Amylotriose + Maltose => Maltotetraose + D-Glucose  (cytosol)
   Genes: AT5G64860 or G-1591 or AT2G40840 or EG10561

1073. _RXN0_5182_Acer
   Maltotetraose + Phosphate => Amylotriose + 1-O-phosphono-alpha-D-glucopyranose  (cytosol)
   Genes: EG10560

1074. _RXN_12193_Acer
   Maltose + Linear maltodextrin => D-Glucose  (cytosol)
   Genes: G-12578

1075. _RXN_9024_Acer
   CPD0-1027 + H2O => D-Glucose  (cytosol)
   Genes: YIL099W

1076. _RXN_9025_Acer
   CPD0-1027 + Phosphate => 1-O-phosphono-alpha-D-glucopyranose  (cytosol)
   Genes: YPR160W or HS02178 or HS02099 or HS00949

1077. _RXN_19947_Acer
   CPD0-971 => CPD0-1027  (cytosol)
   Genes: HS08717 or YPR184W

1078. _2739_RXN_Acer
   Hpr-Histidine + Phosphoenolpyruvate => Pyruvate + Hpr-pi-phospho-L-histidines  (cytosol)
   Genes: EG10789

1079. _MALIC_NADP_RXN_Acer
   L-Malate + NADP+ => Pyruvate + CO2 + NADPH  (cytosol)
   Genes: G7293 or me1

1080. _MALATE__COA_LIGASE_RXN_Acer
   L-Malate + CoA + ATP <=> Phosphate + (3S)-3-Carboxy-3-hydroxypropanoyl-CoA + ADP  (cytosol)
   Genes: G-3284 or G-3285

1081. _ENOYL_COA_HYDRAT_RXN_Acer
   2,3-trans-enoyl CoA + H2O => (S)-3-Hydroxyacyl-CoA  (cytosol)
   Genes: G-9338 or AT4G29010 or HS03720 or HS05132 or G1G01-2277 or G7212 or EG10279

1082. _OHBUTYRYL_COA_EPIM_RXN_Acer
   (3R)-3-Hydroxyacyl-CoA <=> (S)-3-Hydroxyacyl-CoA  (cytosol)
   Genes: G-9338 or G1G01-2277 or G7212 or EG10279

1083. _OHACYL_COA_DEHYDROG_RXN_Acer
   (S)-3-Hydroxyacyl-CoA + NAD+ => 3-Oxoacyl-CoA + NADH + PROTON cy  (cytosol)
   Genes: G-9338 or HS01071 or HS06563 or HS03720 or AT3G06860 or G1G01-2277 or G7212 or EG10279

1084. _KETOACYLCOATHIOL_RXN_Acer
   3-Oxoacyl-CoA + CoA => 2,3,4-saturated fatty acyl CoA(4-) + Acetyl-CoA  (cytosol)
   Genes: G-2292 or AT2G33150 or HS00752 or HS09539 or HS03991 or HS06436 or YIL160C or G1G01-2278 or G7213 or EG10278 Closed in the default model.

1085. _ACYLCOASYN_RXN_Acer
   2,3,4-saturated fatty acid(1-) + CoA + ATP <=> 2,3,4-saturated fatty acyl CoA(4-) + Diphosphate + AMP  (cytosol)
   Genes: AT3G05970 or AT5G27600 or HS07766 or HS06695 or HS05377 or HS02532 or HS00935 or HS01349 or HS15193 or HS04703 or YER015W or EG12357 or EG11530

1086. _ENOYL_COA_DELTA_ISOM_RXN_Acer
   cis-3-Enoyl-CoA <=> 2,3-trans-enoyl CoA  (cytosol)
   Genes: G-9338 or YLR284C or HS03615 or G1G01-2277 or G7212 or EG10279

1087. _RXN_8999_Acer
   8 Isopentenyl diphosphate + Farnesyl diphosphate => 8 Diphosphate + Di trans poly cis Undecaprenyl diphosphate  (cytosol)
   Genes: G6092

1088. _UNDECAPRENYL_DIPHOSPHATASE_RXN_Acer
   Di trans poly cis Undecaprenyl diphosphate + H2O => PROTON cy + (2Z,6Z,10Z,14Z,18Z,22Z,26Z,30Z,34E,38E)-3,7,11,15,19,23,27,31,35,39,43-undecamethyltetratetraconta-2,6,10,14,18,22,26,30,34,38,42-undecaen-1-yl phosphate + Phosphate  (cytosol)
   Genes: EG11665 or EG10705 or G6439

1089. _FARNESYLTRANSTRANSFERASE_RXN_Acer
   Farnesyl diphosphate + Isopentenyl diphosphate => Geranylgeranyl diphosphate + Diphosphate  (cytosol)
   Genes: AT4G36810 or AT2G23800 or AT3G14550 or AT2G18640 or AT1G49530 or G-9077 or GGPS1-C or YPL069C or G-11193 or HS07859 or G-11385 or G-11337 or G-12457 or G-17754 or G-27103 or G-27190 or G-44223 or G-44224 or G-44303

1090. _PDXJ_RXN_Acer
   1-Amino-3-(phosphohydroxy)propan-2-one + 1-deoxy-D-xylulose 5-phosphate => PROTON cy + Pyridoxine 5'-phosphate + Phosphate + 2 H2O  (cytosol)
   Genes: EG10693

1091. _PNPOXI_RXN_Acer
   O2 + Pyridoxine 5'-phosphate => Hydrogen peroxide + Pyridoxal 5'-phosphate  (cytosol)
   Genes: G-15540 or YBR035C or HS03105 or EG11487

1092. _RXN0_2382_Acer
   L-Serine + Indole => L-Tryptophan + H2O  (cytosol)
   Genes: G-234 or G-2603 or G-2622 or AT5G54810 or AT5G38530 or EG11025

1093. _RXN_8665_Acer
   L-Tryptophan + O2 => L Formylkynurenine  (cytosol)
   Genes: HS05502 or HS07771 or YJR078W or G-5762 or G-44210

1094. _ARYLFORMAMIDASE_RXN_Acer
   L Formylkynurenine + H2O => L Kynurenine + Formate + PROTON cy  (cytosol)
   Genes: G-5761 or YJL060W or G-11450 or G-44209

1095. _KYNURENINASE_RXN_Acer
   L Kynurenine + H2O => PROTON cy + L-Alanine + Anthranilate  (cytosol)
   Genes: G-5485 or G-11454 or HS03952

1096. _RXN_10724_Acer
   Anthranilate + O2 + FADH2 => PROTON cy + 3 Hydroxyanthranilate + H2O + FAD  (cytosol)
   Genes: G-12003

1097. _TRYPTOPHAN__TRNA_LIGASE_RXN_Acer
   L-Tryptophan + TRNA(Trp) + ATP <=> AMP + Diphosphate + L-Tryptophanyl-tRNA(Trp)  (cytosol)
   Genes: EG11030

1098. _CHORISMATEMUT_RXN_Acer
   Chorismate => Prephenate  (cytosol)
   Genes: G-279 or G-286 or AT3G29200 or AT5G10870 or AT1G69370 or G-12215 or EG11039 or EG10707

1099. _PREPHENATEDEHYDROG_RXN_Acer
   Prephenate + NAD+ => 3-(4-Hydroxyphenyl)pyruvate + CO2 + NADH  (cytosol)
   Genes: G-16085 or EG11039

1100. _ISOCHORSYN_RXN_Acer
   Chorismate <=> Isochorismate  (cytosol)
   Genes: AT1G74710 or G-1662 or G-10531 or G-10532 or VC0773 or G-11711 or G-11718 or EG12362 or EG10261

1101. _ISOCHORMAT_RXN_Acer
   H2O + Isochorismate => Pyruvate + 2,3-Dihydro-2,3-dihydroxybenzoate  (cytosol)
   Genes: G-10614 or VC0771 or EG10260

1102. _DHBDEHYD_RXN_Acer
   2,3-Dihydro-2,3-dihydroxybenzoate + NAD+ => 2,3-Dihydroxybenzoate + NADH + PROTON cy  (cytosol)
   Genes: G-10616 or VC0774 or EG10259

1103. _CHORPYRLY_RXN_Acer
   Chorismate => 4-Hydroxybenzoate + Pyruvate  (cytosol)
   Genes: G-17958 or G-34507 or G-44338 or G185E-7203 or G-55295 or G-58116 or G-58118 or EG11369

1104. _RXN_12345_Acer
   Chorismate => 3-[(1-carboxylatovinyl)oxy]benzoate + H2O  (cytosol)
   Genes: G-12801 or G-17743 or G-11332

1105. _RXN_13179_Acer
   O-Phospho-4-hydroxy-L-threonine + NAD+ <=> 1-Amino-3-(phosphohydroxy)propan-2-one + CO2 + NADH  (cytosol)
   Genes: EG10691

1106. _LYSINE__TRNA_LIGASE_RXN_Acer
   L-Lysine + TRNA(Lys) + ATP <=> L-Lysine-tRNA (Lys) + Diphosphate + AMP  (cytosol)
   Genes: EG10553 or EG10552

1107. _SUCCINATE_SEMIALDEHYDE_DEHYDROGENASE_RXN_Acer
   NAD+ + Succinic semialdehyde + H2O => NADH + 2 PROTON cy + Succinate  (cytosol)
   Genes: AT1G79440 or HS03550 or G-11940 or G-58243 or EG10036 or G6811

1108. _CARDIOLIPSYN_RXN_Acer
   2 1,2-diacyl-sn-glycero-3-phospho-(1'-sn-glycerol) => Cardiolipin + Glycerol  (cytosol)
   Genes: G6406 or EG11608

1109. _1_ACYLGLYCEROL_3_P_ACYLTRANSFER_RXN_Acer
   Acyl-[acyl-carrier protein] + 1 Acyl sn glycerol 3 phosphate => a 1,2-diacyl-sn-glycerol 3-phosphate + Acyl carrier protein  (cytosol)
   Genes: G-10763 or AT4G30580 or YDL052C or EG11377

1110. _RXN_10462_Acer
   Acyl-[acyl-carrier protein] + Glycerol 3-phosphate => 1 Acyl sn glycerol 3 phosphate + Acyl carrier protein  (cytosol)
   Genes: AT1G32200 or HS04350 or EG10740

1111. _RXN0_5114_Acer
   O-Phospho-L-serine + H2O => L-Serine + Phosphate  (cytosol)
   Genes: AT1G18640 or HS07370 or EG10727 or EG11934 or EG10945

1112. _SERINE__TRNA_LIGASE_RXN_Acer
   TRNA(Ser) + L-Serine + ATP <=> L-Seryl-tRNA(Ser) + Diphosphate + AMP  (cytosol)
   Genes: G-11404 or EG10947

1113. _RXN_961_Acer
   D-Ribulose 1,5-bisphosphate + O2 => 2-Phosphoglycolate + 3-Phospho-D-glycerate + 2 PROTON cy  (cytosol)
   Genes: AT5G38430 or AT1G67090 or AT5G38410 or ATCG00490 or AT5G38420 or G-526 or G-527

1114. _GPH_RXN_Acer
   2-Phosphoglycolate + H2O => Glycolate + Phosphate  (cytosol)
   Genes: AT5G47760 or AT5G36790 or AT5G36700 or EG10727 or EG11871

1115. _RXN_969_Acer
   Glycolate + O2 => Glyoxylate + Hydrogen peroxide  (cytosol)
   Genes: AT3G14420

1116. _ARGINASE_RXN_Acer
   H2O + L-Arginine => Urea + Ornithine  (cytosol)
   Genes: G-288 or HS04231 or HS01388 or YPL111W or G-9005 or AT4G08900 or G-11434 or G-11435

1117. _ARGININE__TRNA_LIGASE_RXN_Acer
   TRNA(Arg) + L-Arginine + ATP <=> L-Arginyl-tRNA(Arg) + Diphosphate + AMP  (cytosol)
   Genes: EG10071

1118. _ISOLEUCINE__TRNA_LIGASE_RXN_Acer
   TRNA(Ile) + L-Isoleucine + ATP <=> L-Isoleucyl-tRNA(Ile) + Diphosphate + AMP  (cytosol)
   Genes: EG10492

1119. _HISTIDPHOS_RXN_Acer
   L-Histidinol phosphate + H2O => L-Histidinol + Phosphate  (cytosol)
   Genes: G-10904 or AT4G39120 or G18NG-10362 or EG10727 or EG10445

1120. _SUCCDIAMINOPIMDESUCC_RXN_Acer
   H2O + N-Succinyl-LL-2,6-diaminoheptanedioate => LL-2,6-Diaminoheptanedioate + Succinate  (cytosol)
   Genes: G-4921 or EG10208

1121. _DTMPKI_RXN_Acer
   ATP + DTMP <=> ADP + DTDP  (cytosol)
   Genes: G185E-7521 or AT5G59440 or HS09745 or YJR057W or EG12302

1122. _DTDPKIN_RXN_Acer
   DTDP + ATP <=> DTTP + ADP  (cytosol)
   Genes: HS04463 or HS00300 or G-12119 or AT4G09320 or YKL067W or EG10650 or EG10032

1123. _AIRCARBOXY_RXN_Acer
   5-Aminoimidazole ribonucleotide + CO2 => 5-amino-1-(5-phospho-D-ribosyl)imidazole-4-carboxylate + 2 PROTON cy  (cytosol)
   Genes: YOR128C or HS05155

1124. _RXN_8505_Acer
   4 Hydroxyphenylacetic acid + O2 + FADH2 => PROTON cy + 3-4-Dihydroxyphenylacetate + H2O + FAD  (cytosol)
   Genes: G-2001

1125. _1131115_RXN_Acer
   O2 + 3-4-Dihydroxyphenylacetate => PROTON cy + trans,cis-5-Carboxymethyl-2-hydroxymuconate semialdehyde  (cytosol)
   Genes: G-2003 or G-9767

1126. _CHMS_DEHYDROGENASE_RXN_Acer
   trans,cis-5-Carboxymethyl-2-hydroxymuconate semialdehyde + NAD+ + H2O => 2 PROTON cy + 5-Carboxymethyl-2-hydroxymuconate + NADH  (cytosol)
   Genes: G-2004

1127. _53310_RXN_Acer
   5-Carboxymethyl-2-hydroxymuconate <=> (2R,3E)-5-oxopent-3-ene-1,2,5-tricarboxylate  (cytosol)
   Genes: G-2005

1128. _GLUCONOLACT_RXN_Acer
   D Glucono 1 5 lactone + H2O => PROTON cy + D-Gluconate  (cytosol)
   Genes: G-10110

1129. _GALACTARDEHYDRA_RXN_Acer
   D-Galactarate => 5 Dehydro 4 deoxy D glucarate + H2O  (cytosol)
   Genes: EG12522

1130. _GALACTUROISOM_RXN_Acer
   D-Galacturonate <=> D-Tagaturonate  (cytosol)
   Genes: G-15952 or G81

1131. _GLUCARDEHYDRA_RXN_Acer
   D-Glucarate => 5 Dehydro 4 deoxy D glucarate + H2O  (cytosol)
   Genes: G-11994 or G-11997 or G7445

1132. _RXN_5822_Acer
   NADP+ + H2O => NAD+ + Phosphate  (cytosol)
   Genes: G-6361 or EG10727

1133. _NADPYROPHOSPHAT_RXN_Acer
   NAD+ + H2O => AMP + NMN + 2 PROTON cy  (cytosol)
   Genes: YGL067W or G-6321 or G-6341

1134. _RXN_5841_Acer
   NMN + H2O <=> N Ribosylnicotinamide + Phosphate  (cytosol)
   Genes: G-6321 or G-6361 or HS05981

1135. _RIBOSYLNICOTINAMIDE_KINASE_RXN_Acer
   N Ribosylnicotinamide + ATP => PROTON cy + NMN + ADP  (cytosol)
   Genes: G-6302 or G3O-4113 or EG11335

1136. _NMNNUCLEOSID_RXN_Acer
   NMN + H2O => D-Ribose 5-phosphate + Nicotinamide + PROTON cy  (cytosol)

1137. _NICOTINAMID_RXN_Acer
   Nicotinamide + H2O => Ammonia + Nicotinate  (cytosol)
   Genes: YGL037C or G-11947 or EG11135

1138. _GDPKIN_RXN_Acer
   GDP + ATP <=> GTP + ADP  (cytosol)
   Genes: HS04463 or HS00300 or AT4G09320 or YKL067W or EG10650 or EG10032

1139. _GDPPYPHOSKIN_RXN_Acer
   ATP + GDP => AMP + Guanosine 3',5'-bis(diphosphate) + PROTON cy  (cytosol)
   Genes: EG10966 or EG10835

1140. _5512_RXN_Acer
   (2R)-2-(carboxymethyl)-5-oxo-2,5-dihydrofuran-2-carboxylic acid => PROTON cy + Cis,cis-Butadiene-1,2,4-tricarboxylate  (cytosol)
   Genes: G-2287 or G-10852

1141. _RXN_9555_Acer
   Cis-octadec-11-enoyl-[acyl-carrier protein] (n-C18:1) + H2O <=> (11Z)-octadec-11-enoate + Acyl carrier protein + PROTON pe  (periplasm)
   Genes: EG11542

1142. _RXN_16691_Acer
   CPD-17969 <=> CPD-18809 + PROTON pe + Di trans poly cis Undecaprenyl diphosphate  (periplasm)

1143. _RXN_16687_Acer
   CPD-17926 <=> CPD-17986 + Di trans poly cis Undecaprenyl diphosphate + PROTON pe  (periplasm)

1144. _RXN_16690_Acer
   CPD-17947 <=> CPD-17988 + Di trans poly cis Undecaprenyl diphosphate + PROTON pe  (periplasm)

1145. _RXN_16689_Acer
   CPD-17932 <=> CPD0-2579 + Di trans poly cis Undecaprenyl diphosphate + PROTON pe  (periplasm)

1146. _RXN_16688_Acer
   CPD-17968 <=> CPD-17987 + Di trans poly cis Undecaprenyl diphosphate + PROTON pe  (periplasm)

1147. _RXN_16685_Acer
   CPD-17927 <=> CPD-17985 + Di trans poly cis Undecaprenyl diphosphate + PROTON pe  (periplasm)

1148. _RXN_15838_Acer
   Nitrite + 2 PROTON pe + a reduced c-type cytochrome => Nitric oxide + Cytochromes-C-Oxidized + H2O  (periplasm)
   Genes: G-250 Closed in the default model.

1149. _GTP_CYCLOHYDRO_I_RXN_Acer
   GTP + H2O => PROTON cy + Formate + (2R,3S)-3-(2-amino-4-oxo-3,4,7,8-tetrahydropteridin-6-yl)-2,3-dihydroxypropyl tetrahydrogen triphosphate  (cytosol)
   Genes: G-6781 or AT3G07270 or HS05586 or BSU22780 or G-17940 or EG11375

1150. _H2NEOPTERINP3PYROPHOSPHOHYDRO_RXN_Acer
   (2R,3S)-3-(2-amino-4-oxo-3,4,7,8-tetrahydropteridin-6-yl)-2,3-dihydroxypropyl tetrahydrogen triphosphate + H2O => PROTON cy + Dihydroneopterin monophosphate + Diphosphate  (cytosol)
   Genes: G-10191 or AT1G68760 or EG11138

1151. _DIHYDRONEOPTERIN_MONO_P_DEPHOS_RXN_Acer
   Dihydroneopterin monophosphate + H2O => Dihydroneopterin + Phosphate  (cytosol)

1152. _H2NEOPTERINALDOL_RXN_Acer
   Dihydroneopterin => Glycolaldehyde + 6-hydroxymethyl dihydropterin  (cytosol)
   Genes: G-6762 or AT3G11750 or G-15928 or G-34501 or EG11673

1153. _ALDOSE1EPIM_RXN_Acer
   Beta D-Galactose <=> D-Galactose  (cytosol)
   Genes: G-4582 or G-4661 or HS07125 or EG11698

1154. _GALACTOKIN_RXN_Acer
   D-Galactose + ATP => PROTON cy + Alpha-D-Galactose 1-phosphate + ADP  (cytosol)
   Genes: G-182 or AT3G06580 or G-12066 or HS03112 or EG10363

1155. _RXN_16475_Acer
   5 Dehydro 4 deoxy D glucuronate => (3R,4S)-2,3,4-trihydroxy-3,4-dihydro-2H-pyran-6-carboxylic acid  (cytosol)

1156. _53117_RXN_Acer
   5 Dehydro 4 deoxy D glucuronate <=> (4S)-4,6-Dihydroxy-2,5-dioxohexanoate  (cytosol)
   Genes: G-14833 or G-43933 or G7463

1157. _RXN_12171_Acer
   Phosphate + Linear maltodextrin => 1-O-phosphono-alpha-D-glucopyranose  (cytosol)
   Genes: G-12579

1158. _RXN_12190_Acer
   starch + H2O <=> Linear maltodextrin + Maltose + D-Glucose  (extracellular)
   Genes: G-12577

1159. _RXN_13614_Acer
   1-nonanecarboxylate + ATP + CoA => Decanoyl CoA + AMP + Diphosphate  (cytosol)
   Genes: G-15306 or G-15307

1160. _DEOXYCYTIDINE_KINASE_RXN_Acer
   Deoxycytidine + ATP => DCMP + ADP  (cytosol)
   Genes: HS08100 or BSU00140 or AT1G72040

1161. _RXN_7913_Acer
   ATP + DCMP => ADP + DCDP  (cytosol)
   Genes: HS08663 or AT5G26667 or G-180 or EG11265

1162. _ADENYL_KIN_RXN_Acer
   AMP + ATP => 2 ADP  (cytosol)
   Genes: HS07943 or YDR226W or AT5G60340 or EG10032

1163. _GTP_CYCLOHYDRO_II_RXN_Acer
   GTP + 3 H2O => 2,5-Diamino-6-(ribosylamino)-4-(3H)-pyrimidinone 5'-phosphate + Formate + Diphosphate + 2 PROTON cy  (cytosol)
   Genes: YBL033C or AT5G64300 or G-34500 or G-58286 or EG11331

1164. _RXN_15730_Acer
   2,5-Diamino-6-(ribosylamino)-4-(3H)-pyrimidinone 5'-phosphate => Dihydroneopterin monophosphate + H2O  (cytosol)
   Genes: G-34499

1165. _RXN0_5225_Acer
   N-(N-acetyl-4-O-(2-(acetylamino)-2-deoxy-beta-D-glucopyranosyl)-1,6-anhydro-beta-muramoyl)-L-alanyl-D-gamma-glutamyl-(6R)-6-carboxy-L-lysyl-D-alanine + H2O <=> N-Acetyl-D-glucosamine(anhydrous)N-Acetylmuramic acid + CPD0-1082  (cytosol)
   Genes: G-55111 or G6452 or EG10041

1166. _RXN0_5226_Acer
   N-Acetyl-D-glucosamine(anhydrous)N-Acetylmuramic acid + H2O <=> 2-Acetamido-2-deoxy-D-glucose + (2R)-2-{[(1R,2S,3R,4R,5R)-4-(acetylamino)-2-hydroxy-6,8-dioxabicyclo[3.2.1]oct-3-yl]oxy}propanoic acid  (cytosol)
   Genes: G-55108 or G6567

1167. _RXN0_6485_Acer
   H2O => CPD0-2350 + CPD0-2352  (cytosol)
   Genes: EG10859

1168. _RXN0_6481_Acer
   CPD0-2352 + Phosphate => CPD0-2354 + Ribonucleoside diphosphate  (cytosol)

1169. _RXN0_6483_Acer
   CPD0-2352 <=> CPD0-2354 + ribonucleoside 5'-monophosphate  (cytosol)
   Genes: EG11547 or EG10858

1170. _RXN0_6480_Acer
   CPD0-2354 + H2O => an uncharged tRNA + a tRNA fragment  (cytosol)
   Genes: EG10862 or EG30069

1171. _31265_RXN_Acer
   CPD0-2352 + H2O => CPD0-2353 + a tRNA fragment  (cytosol)
   Genes: EG10862 or EG30069

1172. _RXN0_6484_Acer
   CPD0-2353 => an uncharged tRNA + a nucleoside 5'-monophosphate  (cytosol)
   Genes: EG11547 or EG10858

1173. _RXN0_6479_Acer
   CPD0-2351 + H2O <=> CPD0-2352 + a nucleoside 5'-monophosphate  (cytosol)
   Genes: EG11620 or EG10743

1174. _RXN0_6482_Acer
   CPD0-2353 + Phosphate => an uncharged tRNA + Ribonucleoside diphosphate  (cytosol)

1175. _RXN0_6478_Acer
   H2O => CPD0-2350 + CPD0-2351  (cytosol)
   Genes: EG10859

1176. _RXN0_4222_Acer
   CPD0-2351 + H2O => CPD0-2354 + ribonucleoside 5'-monophosphate  (cytosol)
   Genes: G7175

1177. _RXN_16649_Acer
   CPD-17927 + H2O <=> CPD-17926 + D-Alanine  (periplasm)
   Genes: EG10203 or EG10201 or EG11893 or EG12867 or EG10202 or EG10748 or EG10605 or G7265

1178. _RXN_16665_Acer
   CPD-17926 + Glycine <=> CPD-17969 + D-Alanine  (periplasm)
   Genes: EG11253

1179. _RXN_16664_Acer
   CPD-17926 + H2O <=> CPD-17968 + D-Alanine  (periplasm)
   Genes: EG11253

1180. _RXN_16660_Acer
   CPD-17926 + CPD-17931 <=> CPD-17947 + D-Alanine  (periplasm)
   Genes: EG11253 or G6904

1181. _RXN_16659_Acer
   CPD-17927 + CPD-17931 <=> CPD-17932 + D-Alanine  (periplasm)
   Genes: EG10748 or EG10605 or EG10341 or EG10606

1182. _RXNMETA_12672_Acer
   3'-phosphoadenosine 5'-{3-[(3R)-4-({3-[(2-{[3,8-dioxooct-5-enoyl]sulfanyl}ethyl)amino]-3-oxopropyl}amino)-3-hydroxy-2,2-dimethyl-4-oxobutyl] dihydrogen diphosphate} + NADP+ + H2O => 3-oxo-5,6-dehydrosuberyl-CoA + NADPH + 2 PROTON cy  (cytosol)
   Genes: G6708

1183. _RXNMETA_12671_Acer
   3'-phosphoadenosine 5'-{3-[(3R)-4-({3-[(2-{[3,8-dioxooct-5-enoyl]sulfanyl}ethyl)amino]-3-oxopropyl}amino)-3-hydroxy-2,2-dimethyl-4-oxobutyl] dihydrogen diphosphate} => 2-oxepin-2(3H)-ylideneacetyl-CoA + H2O  (cytosol)
   Genes: G6708

1184. _RXN1G_1151_Acer
   2 CPD1G-1353 <=> CPD1G-854 + (Glc)2  (periplasm)
   Genes: G185E-8100 or G185E-6081 or G185E-4246

1185. _RXN1G_1150_Acer
   2 CPD1G-1346 <=> CPD1G-853 + (Glc)2  (periplasm)
   Genes: G185E-8100 or G185E-6081 or G185E-4246

1186. _RXN1G_1149_Acer
   2 CPD1G-1345 <=> CPD1G-852 + (Glc)2  (periplasm)
   Genes: G185E-8100 or G185E-6081 or G185E-4246

1187. _AMP_DEPHOSPHORYLATION_RXN_Acer
   AMP + H2O => Adenosine + Phosphate  (cytosol)
   Genes: HS04074 or HS05981 or EG10727

1188. _TYROSINE__TRNA_LIGASE_RXN_Acer
   TRNA(Tyr) + L-Tyrosine + ATP <=> L-Tyrosyl-tRNA(Tyr) + Diphosphate + AMP  (cytosol)
   Genes: EG11043

1189. _LEUCINE__TRNA_LIGASE_RXN_Acer
   TRNA(Leu) + L-Leucine + ATP <=> L-Leucyl-tRNA(Leu) + Diphosphate + AMP  (cytosol)
   Genes: EG10532

1190. _BETA_GLUCURONID_RXN_Acer
   Acceptor beta-D-glucuronoside + H2O <=> D-Glucuronate + Alcohol  (cytosol)
   Genes: G-58340 or EG11055

1191. _RXN_14693_Acer
   D-Glucuronate <=> gluconuronate  (cytosol)

1192. _GLUCUROISOM_RXN_Acer
   gluconuronate <=> D-Fructuronate  (cytosol)
   Genes: G-15952 or G81

1193. _GENTISATE_12_DIOXYGENASE_RXN_Acer
   2,5-dihydroxybenzoate + O2 => (2Z)-4,6-dioxohept-2-enedioate + PROTON cy  (cytosol)
   Genes: G-55119 or G-11272 or G-12238 or G-18033 or G-18034

1194. _MALEYLPYRUVATE_ISOMERASE_RXN_Acer
   (2Z)-4,6-dioxohept-2-enedioate <=> 3-Fumarylpyruvate  (cytosol)
   Genes: G-11273 or G18NG-12642

1195. _RXN_10445_Acer
   3-Fumarylpyruvate + H2O => PROTON cy + Fumarate + Pyruvate  (cytosol)
   Genes: G-11274 or G-15154

1196. _AMINEPHEN_RXN_Acer
   Phenethylamine + O2 + H2O => Phenylacetaldehyde + Ammonia + Hydrogen peroxide  (cytosol)
   Genes: G-10406 or EG13139

1197. _PHENDEHYD_RXN_Acer
   Phenylacetaldehyde + H2O + NAD+ => Phenylacetic acid + NADH + 2 PROTON cy  (cytosol)
   Genes: G-11841 or G-38 or G-12088 or G-14769 or HS01061 or G7961

1198. _RXN_10819_Acer
   Phenylacetic acid + ATP + CoA <=> Phenylacetyl-CoA + AMP + Diphosphate  (cytosol)
   Genes: G-9384 or G-44233

1199. _OHMETPYRKIN_RXN_Acer
   ATP + 4-Amino-5-hydroxymethyl-2-methylpyrimidine => PROTON cy + ADP + 4-Amino-2-methyl-5-phosphomethylpyrimidine  (cytosol)
   Genes: AT1G22940 or BSU11710 or G3O-33466 or G3O-34143 or G7259 or G7135

1200. _UDPKIN_RXN_Acer
   UDP + ATP <=> UTP + ADP  (cytosol)
   Genes: HS04463 or HS00300 or AT4G09320 or YKL067W or EG10650 or EG10032

1201. _CYTIKIN_RXN_Acer
   Cytidine + ATP => CMP + ADP + PROTON cy  (cytosol)
   Genes: HS05429 or HS07003 or YNR012W or G-44363 or EG11701

1202. _XYLISOM_RXN_Acer
   D-Xylose <=> D-Xylulose  (cytosol)
   Genes: G-14645 or EG11074

1203. _PYRIDOXKIN_RXN_Acer
   Pyridoxal + ATP => Pyridoxal 5'-phosphate + PROTON cy + ADP  (cytosol)
   Genes: G-15543 or G-15544 or G3O-10 or HS08466 or G6879 or G7259

1204. _PNKIN_RXN_Acer
   ATP + Pyridoxine => PROTON cy + ADP + Pyridoxine 5'-phosphate  (cytosol)
   Genes: G3O-10 or HS08466 or G7259

1205. _LACTALDDEHYDROG_RXN_Acer
   L-Lactaldehyde + NAD+ + H2O => L-Lactate + NADH + 2 PROTON cy  (cytosol)
   Genes: G-9416 or G-12540 or G-12538 or G-18013 or BSU31220 or EG10035

1206. _DM_ATP_cy_Acer
   ATP + H2O => ADP + Phosphate + PROTON cy  (cytosol)

1207. _ou_CH4
   Methane (_CH4_ou) => Methane (_CH4_ex)  (extracellular)

1208. _ou_METOH
   Methanol (_METOH_ou) <=> Methanol (_METOH_ex)  (extracellular)

1209. _ou_O2
   O2 (_OXYGEN_MOLECULE_ou) => O2 (_OXYGEN_MOLECULE_ex)  (extracellular)

1210. _ou_NO3
   Nitrate (_NITRATE_ou) => Nitrate (_NITRATE_ex)  (extracellular)

1211. _ou_Pi
   Phosphate (_Pi_ou) => Phosphate (_Pi_ex)  (extracellular)

1212. _ou_FE_2
   Fe2+ (_FE_2_ou) => Fe2+ (_FE_2_ex)  (extracellular)

1213. _ou_NA_
   Sodium (_NA__ou) => Sodium (_NA__ex)  (extracellular)

1214. _ou_MG_2
   Magnesium (_MG_2_ou) => Magnesium (_MG_2_ex)  (extracellular)

1215. _ou_CO_2
   Co2+ (_CO_2_ou) => Co2+ (_CO_2_ex)  (extracellular)

1216. _ou_CL_
   Chloride (_CL__ou) => Chloride (_CL__ex)  (extracellular)

1217. _ou_SO4
   Sulfate (_SULFATE_ou) => Sulfate (_SULFATE_ex)  (extracellular)

1218. _RXN_17391_Acer
   CPD-17989 => N-(N-acetyl-4-O-(2-(acetylamino)-2-deoxy-beta-D-glucopyranosyl)-1,6-anhydro-beta-muramoyl)-L-alanyl-D-gamma-glutamyl-(6R)-6-carboxy-L-lysyl-D-alanine  (periplasm)
   Genes: EG11373 or EG10950 or EG10246 or G7533 or G7410 or G7457 or G6622

1219. _ATPPHOSPHORIBOSYLTRANS_RXN_Acer
   ATP + 5-Phospho-alpha-D-ribose 1-diphosphate => 1-(5-Phosphoribosyl)-ATP + Diphosphate  (cytosol)
   Genes: G-216 or AT1G58080 or AT1G09795 or EG10449

1220. _HYDROXYMETHYLGLUTARYL_COA_LYASE_RXN_Acer
   (3S)-3-hydroxy-3-methylglutaryl-CoA => Acetoacetate + Acetyl-CoA  (cytosol)
   Genes: G-9191 or HS04116 or G-12374

1221. _METHYLGLUTACONYL_COA_HYDRATASE_RXN_Acer
   H2O + 3-Methylglutaconyl-CoA <=> (3S)-3-hydroxy-3-methylglutaryl-CoA  (cytosol)
   Genes: HS07490 or G-12377 or G-43710

1222. _UDPACYLGLCNACDEACETYL_RXN_Acer
   UDP-3-O-(3-hydroxytetradecanoyl)-N-acetylglucosamine + H2O => UDP-3-O-[(3R)-3-hydroxytetradecanoyl]-alpha-D-glucosamine + Acetate  (cytosol)
   Genes: EG10265

1223. _LIPIDXSYNTHESIS_RXN_Acer
   H2O + UDP-2,3-bis(3-hydroxytetradecanoyl)glucosamine => 2 PROTON cy + 2,3-Bis(3-hydroxytetradecanoyl)-beta-D-glucosaminyl 1-phosphate + UMP  (cytosol)
   Genes: G-55034 or G-55035 or EG12666

1224. _OROPRIBTRANS_RXN_Acer
   5-Phospho-alpha-D-ribose 1-diphosphate + Orotate <=> Orotidine 5'-phosphate + Diphosphate  (cytosol)
   Genes: AT3G54470 or BSU15560 or YML106W or YMR271C or EG10808

1225. _XMPXAN_RXN_Acer
   (9-D-Ribosylxanthine)-5'-phosphate + H2O => Xanthosine + Phosphate  (cytosol)
   Genes: HS01216 or HS05981

1226. _RXN_16380_Acer
   Octadecanoate (n-C18:0) + CoA + ATP <=> Stearoyl-CoA (n-C18:0CoA) + AMP + Diphosphate  (cytosol)

1227. _RXN_16259_Acer
   (2S,3S,4R,5R,6R)-5-acetamido-6-({[({[(2R,3S,4R,5R)-5-(2,4-dioxo-3,4-dihydropyrimidin-1(2H)-yl)-3,4-dihydroxytetrahydrofuran-2-yl]methoxy}phosphinato)oxy]phosphinato}oxy)-3,4-dihydroxytetrahydro-2H-pyran-2-carboxylate <=> DZOGQXKQLXAPND-ALERELDYSA-N  (cytosol)
   Genes: G-10027

1228. _URATE_OXIDASE_RXN_Acer
   Urate + O2 + H2O <=> 5-Hydroxyisourate + Hydrogen peroxide  (cytosol)
   Genes: G-10284

1229. _35217_RXN_Acer
   5-Hydroxyisourate + H2O => 5-Hydroxy-2-oxo-4-ureido-2,5-dihydro-1H-imidazole-5-carboxylate + PROTON cy  (cytosol)
   Genes: G-10283 or AT5G58220 or G-17773 or G7058

1230. _BM_FAME_Acer
   1.5e-06 Octadecanoate (n-C18:0) => FAME  (cytosol)